Transport, extracellular in Enterococcus faecium VAN 332
Subsystem of AGORA2 Enterococcus faecium VAN 332, a genome-scale metabolic model of Enterococcus faecium VAN 332, version 2.01. It holds 160 reactions and 192 genes.

- 1,2-Diacyl-sn-glycerol (dioctadecanoyl, n-C18:0) [extracellular space] -> 1,2-Diacyl-sn-glycerol (dioctadecanoyl, n-C18:0) [cytosol]. 1,2 diacylglycerol transport (extracellular to cytoplasm, n-C18:0), no gene assigned.
- 1,5-Diaminopentane [cytosol] -> 1,5-Diaminopentane [extracellular space]. 1,5-Diaminopentane (cadaverine) export, no gene assigned.
- 2-Oxobutanoate [extracellular space] + H+ [extracellular space] <-> 2-Oxobutanoate [cytosol] + H+ [cytosol]. 2-Oxobutanoate transport via proton symport, reversible, no gene assigned.
- Acetaldehyde [extracellular space] <-> Acetaldehyde [cytosol]. Acetaldehyde Reversible Transport, no gene assigned.
- N-acetyl-D-glucosamine [extracellular space] + H+ [extracellular space] -> N-acetyl-D-glucosamine [cytosol] + H+ [cytosol]. N-acetylglucosamine transport via proton symport irreversible, no gene assigned.
- N-acetyl-D-glucosamine [extracellular space] + Phosphoenolpyruvate [cytosol] -> N-acetyl-D-glucosamine 6-phosphate(2-) [cytosol] + Pyruvate [cytosol]. N-Acetyl-D-glucosamine transport via PEP:Pyr PTS (EC 2.7.1.69), encoded by unknown gene and (SKU_RS14440 or SKU_RS16520) and (SKU_RS16520 or SKU_RS14440) and SKU_RS14800.
- (R)-Acetoin [extracellular space] <-> (R)-Acetoin [cytosol]. R acetoin diffusion, no gene assigned.
- Acetate [extracellular space] <-> Acetate [cytosol]. acetate transporter, no gene assigned.
- Adenosine [extracellular space] + H+ [extracellular space] <-> Adenosine [cytosol] + H+ [cytosol]. Adenosine Transport Cnt3, no gene assigned.
- Adenosylcobalamin [extracellular space] + ATP [cytosol] + H2O [cytosol] -> Adenosylcobalamin [cytosol] + ADP [cytosol] + H+ [cytosol] + phosphate [cytosol]. Adenosylcobalamin transport via ABC system, encoded by 1157468.3.1719_58.peg.
- L-alanyl-L-aspartate [extracellular space] + ATP [cytosol] + H2O [cytosol] -> ADP [cytosol] + L-alanyl-L-aspartate [cytosol] + H+ [cytosol] + phosphate [cytosol]. L-alanyl-L-aspartate transport via ABC system, encoded by (SKU_RS04765 or SKU_RS07520) or (SKU_RS04775 or SKU_RS07510) or (SKU_RS04760 or SKU_RS07515) or (SKU_RS04780 or SKU_RS07495).
- L-alanyl-L-glutamine [extracellular space] + ATP [cytosol] + H2O [cytosol] -> ADP [cytosol] + L-alanyl-L-glutamine [cytosol] + H+ [cytosol] + phosphate [cytosol]. L-alanyl-L-glutamine transport via ABC system, encoded by (SKU_RS07520 or SKU_RS04765) or (SKU_RS04775 or SKU_RS07510) or (SKU_RS07515 or SKU_RS04760) or (SKU_RS04780 or SKU_RS07495).
- L-alanyl-L-glutamate [extracellular space] + ATP [cytosol] + H2O [cytosol] -> ADP [cytosol] + L-alanyl-L-glutamate [cytosol] + H+ [cytosol] + phosphate [cytosol]. L-alanyl-L-glutamate transport via ABC system, encoded by (SKU_RS04765 or SKU_RS07520) or (SKU_RS07510 or SKU_RS04775) or (SKU_RS07515 or SKU_RS04760) or (SKU_RS07495 or SKU_RS04780).
- L-alanylglycine [extracellular space] + ATP [cytosol] + H2O [cytosol] -> ADP [cytosol] + L-alanylglycine [cytosol] + H+ [cytosol] + phosphate [cytosol]. L-alanylglycine transport via ABC system, encoded by (SKU_RS04765 or SKU_RS07520) or (SKU_RS07510 or SKU_RS04775) or (SKU_RS04760 or SKU_RS07515) or (SKU_RS07495 or SKU_RS04780).
- L-alanyl-L-histidine [extracellular space] + ATP [cytosol] + H2O [cytosol] -> ADP [cytosol] + L-alanyl-L-histidine [cytosol] + H+ [cytosol] + phosphate [cytosol]. L-alanyl-L-histidine transport via ABC system, encoded by (SKU_RS04765 or SKU_RS07520) or (SKU_RS07510 or SKU_RS04775) or (SKU_RS04760 or SKU_RS07515) or (SKU_RS07495 or SKU_RS04780).
- L-alanyl-L-leucine [extracellular space] + ATP [cytosol] + H2O [cytosol] -> ADP [cytosol] + L-alanyl-L-leucine [cytosol] + H+ [cytosol] + phosphate [cytosol]. L-alanyl-L-leucine transport via ABC system, encoded by (SKU_RS04765 or SKU_RS07520) or (SKU_RS04775 or SKU_RS07510) or (SKU_RS04760 or SKU_RS07515) or (SKU_RS04780 or SKU_RS07495).
- L-alanine [extracellular space] <-> L-alanine [cytosol]. Transport of Alanine via Pat4, encoded by 1157468.3.173.peg or 1157468.3.378.peg or 1157468.3.1010.peg.
- L-alanyl-L-threonine [extracellular space] + ATP [cytosol] + H2O [cytosol] -> ADP [cytosol] + L-alanyl-L-threonine [cytosol] + H+ [cytosol] + phosphate [cytosol]. L-alanyl-L-threonine transport via ABC system, encoded by (SKU_RS04765 or SKU_RS07520) or (SKU_RS04775 or SKU_RS07510) or (SKU_RS04760 or SKU_RS07515) or (SKU_RS07495 or SKU_RS04780).
- Arbutin [extracellular space] + Phosphoenolpyruvate [cytosol] -> Arbutin 6-phosphate [cytosol] + Pyruvate [cytosol]. arbutin transport via PEP:Pyr PTS, encoded by SKU_RS14800 and (SKU_RS16025 or SKU_RS05750 or SKU_RS08830 or SKU_RS10140 or SKU_RS05745) and (SKU_RS05750 or SKU_RS05745 or SKU_RS10140 or SKU_RS08830 or SKU_RS16025) and (SKU_RS16025 or SKU_RS05745 or SKU_RS10140 or SKU_RS08830 or SKU_RS05750) and unknown gene.
- L-arabinose [extracellular space] + ATP [cytosol] + H2O [cytosol] -> ADP [cytosol] + L-arabinose [cytosol] + H+ [cytosol] + phosphate [cytosol]. L-arabinose transport via ABC system (EC 3.6.3.17), encoded by ((SKU_RS08025 or SKU_RS03930) and (SKU_RS03935 or SKU_RS08035) and (SKU_RS08030 or SKU_RS03925)) or SKU_RS07570 or SKU_RS13340 or SKU_RS13335 or SKU_RS13330.
- L-arabinose [extracellular space] + H+ [extracellular space] <-> L-arabinose [cytosol] + H+ [cytosol]. L-arabinose transport via proton symport, encoded by SKU_RS07205.
- L-arginine [extracellular space] + H+ [extracellular space] -> L-arginine [cytosol] + H+ [cytosol]. L arginine transport in via proton symport, no gene assigned.
- L-arginine [extracellular space] + Ornithine [cytosol] <-> L-arginine [cytosol] + Ornithine [extracellular space]. Y+Lat2 Utilized Transport, encoded by 1157468.3.1021.peg or 1157468.3.2029.peg or 1157468.3.928.peg.
- Arsenobetaine [extracellular space] + ATP [cytosol] + H2O [cytosol] -> ADP [cytosol] + Arsenobetaine [cytosol] + H+ [cytosol] + phosphate [cytosol]. arsenobetaine transport in via ABC system, encoded by SKU_RS07000 and SKU_RS06995 and SKU_RS07000.
- ATP [cytosol] + Biotin [extracellular space] + H2O [cytosol] -> ADP [cytosol] + Biotin [cytosol] + H+ [cytosol] + phosphate [cytosol]. Biotin transport via ABC system, encoded by 1157468.3.152_16.peg.
- calcium(2+) [extracellular space] + H+ [cytosol] -> calcium(2+) [cytosol] + H+ [extracellular space]. Calcium transport via proton antiport, irreversible, no gene assigned.
- ATP [cytosol] + Cadmium [cytosol] + H2O [cytosol] -> ADP [cytosol] + Cadmium [extracellular space] + H+ [cytosol] + phosphate [cytosol]. cadmium transport out via ABC system (EC 3.6.3.3, 3.6.3.46), encoded by SKU_RS13185 or SKU_RS10475 or SKU_RS14660 or SKU_RS10480 or SKU_RS10450.
- Cadmium [cytosol] + H+ [extracellular space] + potassium [extracellular space] <-> Cadmium [extracellular space] + H+ [cytosol] + potassium [cytosol]. cadmium transport out via antiport, reversible, encoded by SKU_RS14895.
- potassium [extracellular space] <-> potassium [cytosol]. potassium transport via uniport reversible (facilitated diffusion), no gene assigned.
- H+ [extracellular space] + potassium [cytosol] -> H+ [cytosol] + potassium [extracellular space]. potassium proton antiporter irreversible, encoded by (SKU_RS09565 or SKU_RS07350) or SKU_RS14915.
- H+ [extracellular space] + potassium [extracellular space] + Zinc [cytosol] <-> H+ [cytosol] + potassium [cytosol] + Zinc [extracellular space]. Zinc transport out via antiport, encoded by SKU_RS14895.
- ATP [cytosol] + H2O [cytosol] + Zinc [extracellular space] -> ADP [cytosol] + H+ [cytosol] + phosphate [cytosol] + Zinc [cytosol]. zinc transport via ABC system (EC 3.6.3.5), encoded by SKU_RS16325 and SKU_RS16315 and SKU_RS16320.
- cellobiose [extracellular space] + Phosphoenolpyruvate [cytosol] -> 6-Phospho-beta-D-glucosyl-(1,4)-D-glucose [cytosol] + Pyruvate [cytosol]. cellobiose transport via PEPPyr PTS, encoded by ((SKU_RS05900 or SKU_RS15375 or SKU_RS08845 or SKU_RS14075 or SKU_RS14425 or SKU_RS10690 or SKU_RS07110 or SKU_RS08000 or SKU_RS05880) and (SKU_RS07990 or SKU_RS05895 or SKU_RS15380)) or (SKU_RS15385 or SKU_RS09955 or SKU_RS07980 or SKU_RS05890).
- ATP [cytosol] + L-cysteinylglycine [extracellular space] + H2O [cytosol] -> ADP [cytosol] + L-cysteinylglycine [cytosol] + H+ [cytosol] + phosphate [cytosol]. L-cysteinylglycine transport via ABC system, encoded by (SKU_RS07520 or SKU_RS04765) or (SKU_RS04775 or SKU_RS07510) or (SKU_RS07515 or SKU_RS04760) or (SKU_RS07495 or SKU_RS04780).
- ATP [cytosol] + Choline [extracellular space] + H2O [cytosol] -> ADP [cytosol] + Choline [cytosol] + H+ [cytosol] + phosphate [cytosol]. choline transport via ABC system, encoded by SKU_RS05255 and SKU_RS05250 and SKU_RS05245 and SKU_RS05240.
- Choline [extracellular space] + H+ [extracellular space] <-> Choline [cytosol] + H+ [cytosol]. choline transport via proton symport, reversible, encoded by SKU_RS07360.
- ATP [cytosol] + Choline sulfate [extracellular space] + H2O [cytosol] -> ADP [cytosol] + Choline sulfate [cytosol] + H+ [cytosol] + phosphate [cytosol]. Choline ABC transport, encoded by SKU_RS05255 and SKU_RS05250 and SKU_RS05240 and SKU_RS05245.
- CO2 [extracellular space] <-> CO2 [cytosol]. CO2 Transporter via Diffusion, no gene assigned.
- Co2+ [cytosol] <-> Co2+ [extracellular space]. cobalt transport in/out via permease (no H+), encoded by SKU_RS15510.
- ATP [cytosol] + L-Carnitine [extracellular space] + H2O [cytosol] -> ADP [cytosol] + L-Carnitine [cytosol] + H+ [cytosol] + phosphate [cytosol]. L-carnitine transport via ABC system, encoded by SKU_RS05240 and SKU_RS05250 and SKU_RS05245 and SKU_RS05255.
- ATP [cytosol] + crotonobetaine [extracellular space] + H2O [cytosol] -> ADP [cytosol] + crotonobetaine [cytosol] + H+ [cytosol] + phosphate [cytosol]. Crotono-betaine ABC transport, encoded by SKU_RS07000 and SKU_RS06995 and SKU_RS07000.
- D-alanine [extracellular space] + H+ [extracellular space] <-> D-alanine [cytosol] + H+ [cytosol]. D-Alanine Transport via Proton Symport, encoded by (SKU_RS05960 or SKU_RS05005) or (unknown gene and (SKU_RS05960 or SKU_RS05005)).
- ATP [cytosol] + Gemcitabine [extracellular space] + H2O [cytosol] -> ADP [cytosol] + Gemcitabine [cytosol] + H+ [cytosol] + phosphate [cytosol]. Gemcitabine (2,2-difluorodeoxycytidine) Purine nucleoside ABC transporter, no gene assigned.
- 2,2-Difluorodeoxyuridine [cytosol] -> 2,2-Difluorodeoxyuridine [extracellular space]. 2,2-Difluorodeoxyuridine export, no gene assigned.
- L-dopa [extracellular space] + Dopamine [cytosol] <-> L-dopa [cytosol] + Dopamine [extracellular space]. L-Dopa/Dopamine antiport, encoded by 1157468.3.377.peg or 1157468.3.436.peg.
- L-dopa [extracellular space] + Dopamine [cytosol] + H+ [cytosol] + Sodium [extracellular space] <-> L-dopa [cytosol] + Dopamine [extracellular space] + H+ [extracellular space] + Sodium [cytosol]. L-Dopa/Dopamine antiport via Na+ and proton, encoded by 1157468.3.437.peg.
- ATP [cytosol] + 2-deoxy-D-ribose [extracellular space] + H2O [cytosol] -> ADP [cytosol] + 2-deoxy-D-ribose [cytosol] + H+ [cytosol] + phosphate [cytosol]. Deoxyribose transport via ABC system, encoded by unknown genes and SKU_RS06430 and unknown gene.
- H+ [extracellular space] + D-serine [extracellular space] <-> H+ [cytosol] + D-serine [cytosol]. d_Serine transport via proton symport, encoded by SKU_RS05005 or SKU_RS05960.
- H+ [extracellular space] + D-lactate [extracellular space] <-> H+ [cytosol] + D-lactate [cytosol]. D-Lactate Transport via Proton Symport, no gene assigned.
- Ethanol [extracellular space] + H+ [extracellular space] <-> Ethanol [cytosol] + H+ [cytosol]. ethanol reversible transport via proton symport, no gene assigned.
- ATP [cytosol] + Fe2+ [extracellular space] + H2O [cytosol] -> ADP [cytosol] + Fe2+ [cytosol] + H+ [cytosol] + phosphate [cytosol]. iron (II) transport via ABC system, encoded by SKU_RS06980.
- ATP [cytosol] + Fe3+ [extracellular space] + H2O [cytosol] -> ADP [cytosol] + Fe3+ [cytosol] + H+ [cytosol] + phosphate [cytosol]. iron (III) transport via ABC system (EC 3.6.3.30), no gene assigned.
- ATP [cytosol] + Ferrichrome [extracellular space] + H2O [cytosol] -> ADP [cytosol] + Ferrichrome [cytosol] + H+ [cytosol] + phosphate [cytosol]. Ferrichrome transport via ABC module, encoded by SKU_RS04825 and SKU_RS04815 and SKU_RS04830.
- Formate [extracellular space] + H+ [extracellular space] <-> Formate [cytosol] + H+ [cytosol]. formate transport in via proton symport, encoded by SKU_RS04915.
- D-Fructose [extracellular space] + Phosphoenolpyruvate [cytosol] -> D-Fructose 1-phosphate [cytosol] + Pyruvate [cytosol]. D-fructose transport via PEP:Pyr PTS, encoded by unknown gene and (SKU_RS15815 or SKU_RS11510) and (SKU_RS15820 or SKU_RS15815 or SKU_RS11510) and SKU_RS14800 and (SKU_RS11510 or SKU_RS15815).
- D-Fructose [extracellular space] <-> D-Fructose [cytosol]. Transport of D-Fructose via Uniport, no gene assigned.
- Fumarate [extracellular space] + H+ [extracellular space] <-> Fumarate [cytosol] + H+ [cytosol]. fumarate reversible transport via symport, encoded by SKU_RS14250.
- galactitol [extracellular space] + Phosphoenolpyruvate [cytosol] -> Galactitol 1-phosphate [cytosol] + Pyruvate [cytosol]. Galactitol transport via PEP:Pyr PTS, encoded by SKU_RS14800 and SKU_RS14115 and SKU_RS14110 and SKU_RS14105 and unknown gene.
- ATP [cytosol] + D-Galactose [extracellular space] + H2O [cytosol] -> ADP [cytosol] + D-Galactose [cytosol] + H+ [cytosol] + phosphate [cytosol]. D-galactose transport via ABC system (EC 3.6.3.17), no gene assigned.
- D-Galactose [extracellular space] <-> D-Galactose [cytosol]. Galactose Transport (Uniport), no gene assigned.
- D-Galactose [extracellular space] + 2 H+ [extracellular space] -> D-Galactose [cytosol] + 2 H+ [cytosol]. D-Galactose Transport via Proton Symport, encoded by SKU_RS07205.
- D-Glucosamine [extracellular space] + Phosphoenolpyruvate [cytosol] -> D-Glucosamine 6-phosphate [cytosol] + Pyruvate [cytosol]. D-glucosamine transport via PEP:Pyr PTS, encoded by SKU_RS14800 and unknown gene.
- ATP [cytosol] + gamma-butyrobetaine [extracellular space] + H2O [cytosol] -> ADP [cytosol] + gamma-butyrobetaine [cytosol] + H+ [cytosol] + phosphate [cytosol]. gbbtn[c] ABC transport, encoded by SKU_RS06995 and SKU_RS07000 and SKU_RS07000.
- ATP [cytosol] + D-glucose [extracellular space] + H2O [cytosol] -> ADP [cytosol] + D-glucose [cytosol] + H+ [cytosol] + phosphate [cytosol]. D-glucose transport via ABC system (EC 3.6.3.17), encoded by ((SKU_RS03930 or SKU_RS08025) and (SKU_RS03935 or SKU_RS08035) and (SKU_RS03925 or SKU_RS08030)) or SKU_RS07570.
- D-glucose [extracellular space] + Phosphoenolpyruvate [cytosol] -> D-Glucose 6-phosphate [cytosol] + Pyruvate [cytosol]. D-glucose transport via PEP:Pyr PTS, encoded by unknown genes and SKU_RS14800 and unknown genes or ((SKU_RS04095 or SKU_RS06275) and (SKU_RS04095 or SKU_RS06275)).
- ATP [cytosol] + L-glutamine [extracellular space] + H2O [cytosol] -> ADP [cytosol] + L-glutamine [cytosol] + H+ [cytosol] + phosphate [cytosol]. L-glutamine transport via ABC system (EC 3.6.3.21), encoded by SKU_RS13020 and SKU_RS11345 and unknown gene.
- 4-Aminobutanoate [cytosol] + L-glutamate [extracellular space] <-> 4-Aminobutanoate [extracellular space] + L-glutamate [cytosol]. 4-aminobutyrate/glutamate antiport, encoded by SKU_RS12195.
- ATP [cytosol] + Glycyl-L-asparagine [extracellular space] + H2O [cytosol] -> ADP [cytosol] + Glycyl-L-asparagine [cytosol] + H+ [cytosol] + phosphate [cytosol]. Glycyl-L-asparagine transport via ABC system, encoded by (SKU_RS07520 or SKU_RS04765) or (SKU_RS07510 or SKU_RS04775) or (SKU_RS04760 or SKU_RS07515) or (SKU_RS04780 or SKU_RS07495).
- ATP [cytosol] + Glycyl-L-aspartate [extracellular space] + H2O [cytosol] -> ADP [cytosol] + Glycyl-L-aspartate [cytosol] + H+ [cytosol] + phosphate [cytosol]. Glycyl-L-aspartate transport via ABC system, encoded by (SKU_RS04765 or SKU_RS07520) or (SKU_RS07510 or SKU_RS04775) or (SKU_RS04760 or SKU_RS07515) or (SKU_RS04780 or SKU_RS07495).
- ATP [cytosol] + glycine betaine [extracellular space] + H2O [cytosol] -> ADP [cytosol] + glycine betaine [cytosol] + H+ [cytosol] + phosphate [cytosol]. Glycine betaine transport via ABC system, encoded by (SKU_RS07000 and SKU_RS06995 and SKU_RS07000) or SKU_RS13600 or SKU_RS13605 or SKU_RS06995.
- ATP [cytosol] + Gly-Cys [extracellular space] + H2O [cytosol] -> ADP [cytosol] + Gly-Cys [cytosol] + H+ [cytosol] + phosphate [cytosol]. Gly-Cys ABC transporter, encoded by (SKU_RS07520 or SKU_RS04765) or (SKU_RS07510 or SKU_RS04775) or (SKU_RS04760 or SKU_RS07515) or (SKU_RS07495 or SKU_RS04780).
- Glycerol [cytosol] <-> Glycerol [extracellular space]. Glycerol Transport via Channel, encoded by SKU_RS04870 or SKU_RS06130.
- ATP [cytosol] + Glycyl-L-glutamine [extracellular space] + H2O [cytosol] -> ADP [cytosol] + Glycyl-L-glutamine [cytosol] + H+ [cytosol] + phosphate [cytosol]. Glycyl-L-glutamine transport via ABC system, encoded by (SKU_RS04765 or SKU_RS07520) or (SKU_RS07510 or SKU_RS04775) or (SKU_RS07515 or SKU_RS04760) or (SKU_RS04780 or SKU_RS07495).
- ATP [cytosol] + Glycyl-L-glutamate [extracellular space] + H2O [cytosol] -> ADP [cytosol] + Glycyl-L-glutamate [cytosol] + H+ [cytosol] + phosphate [cytosol]. Glycyl-L-glutamate transport via ABC system, encoded by (SKU_RS07520 or SKU_RS04765) or (SKU_RS07510 or SKU_RS04775) or (SKU_RS07515 or SKU_RS04760) or (SKU_RS04780 or SKU_RS07495).
- Glycylleucine [extracellular space] + H+ [extracellular space] -> Glycylleucine [cytosol] + H+ [cytosol]. Transport of Glycylleucine by the Apical Pept1 Amino Acid Transporters, encoded by (SKU_RS04765 or SKU_RS07520) or (SKU_RS04775 or SKU_RS07510) or (SKU_RS04760 or SKU_RS07515) or (SKU_RS04780 or SKU_RS07495).
- ATP [cytosol] + Glycyl-L-methionine [extracellular space] + H2O [cytosol] -> ADP [cytosol] + Glycyl-L-methionine [cytosol] + H+ [cytosol] + phosphate [cytosol]. Glycyl-L-methionine transport via ABC system, encoded by (SKU_RS07520 or SKU_RS04765) or (SKU_RS07510 or SKU_RS04775) or (SKU_RS07515 or SKU_RS04760) or (SKU_RS04780 or SKU_RS07495).
- ATP [cytosol] + Glycylphenylalanine [extracellular space] + H2O [cytosol] -> ADP [cytosol] + Glycylphenylalanine [cytosol] + H+ [cytosol] + phosphate [cytosol]. Glycyl-L-phenylalanine transport via ABC system, encoded by (SKU_RS04765 or SKU_RS07520) or (SKU_RS04775 or SKU_RS07510) or (SKU_RS07515 or SKU_RS04760) or (SKU_RS04780 or SKU_RS07495).
- ATP [cytosol] + Glycylproline [extracellular space] + H2O [cytosol] -> ADP [cytosol] + Glycylproline [cytosol] + H+ [cytosol] + phosphate [cytosol]. Glycyl-L-proline transport via ABC system, encoded by (SKU_RS07520 or SKU_RS04765) or (SKU_RS07510 or SKU_RS04775) or (SKU_RS07515 or SKU_RS04760) or (SKU_RS04780 or SKU_RS07495).
- ATP [cytosol] + Glycyl-L-tyrosine [extracellular space] + H2O [cytosol] -> ADP [cytosol] + Glycyl-L-tyrosine [cytosol] + H+ [cytosol] + phosphate [cytosol]. Glycyl-L-tyrosine transport via ABC system, encoded by (SKU_RS07520 or SKU_RS04765) or (SKU_RS04775 or SKU_RS07510) or (SKU_RS07515 or SKU_RS04760) or (SKU_RS07495 or SKU_RS04780).
- Glycine [extracellular space] + H+ [extracellular space] <-> Glycine [cytosol] + H+ [cytosol]. Glycine Reversible Transport via Proton Symport, encoded by 1157468.3.1010_7.peg or 1157468.3.173_7.peg or 1157468.3.378_7.peg.
- H2O [extracellular space] <-> H2O [cytosol]. H2O Transport via Diffusion, no gene assigned.
- ATP [cytosol] + H2O [cytosol] + Protoheme [extracellular space] -> ADP [cytosol] + H+ [cytosol] + Protoheme [cytosol] + phosphate [cytosol]. Heme transport via ABC system (EC 3.6.3.41), no gene assigned.
- ATP [cytosol] + H2O [cytosol] + Hg2+ [cytosol] -> ADP [cytosol] + H+ [cytosol] + Hg2+ [extracellular space] + phosphate [cytosol]. Mercury (Hg+2) ABC transporter, encoded by SKU_RS10450 or SKU_RS14660 or SKU_RS10480 or SKU_RS10475 or SKU_RS13185.
- L-histidine [cytosol] <-> L-histidine [extracellular space]. Transport of L-Histidine by Y+ Transporter, encoded by 1157468.3.871_16.peg.
- 4-Amino-5-hydroxymethyl-2-methylpyrimidine [extracellular space] + ATP [cytosol] + H2O [cytosol] -> 4-Amino-5-hydroxymethyl-2-methylpyrimidine [cytosol] + ADP [cytosol] + H+ [cytosol] + phosphate [cytosol]. Hydroxymethylpyrimidine transport via ABC, encoded by 1157468.3.1730.peg.
- Hypoxanthine [extracellular space] <-> Hypoxanthine [cytosol]. Hypoxanthine Transport, encoded by SKU_RS06085 or SKU_RS14630.
- H+ [extracellular space] + L-isoleucine [extracellular space] <-> H+ [cytosol] + L-isoleucine [cytosol]. L-isoleucine reversible transport via proton symport, encoded by SKU_RS04995 or SKU_RS10195.
- L-isoleucine [extracellular space] + Sodium [extracellular space] -> L-isoleucine [cytosol] + Sodium [cytosol]. Transport of L-Isoleucine  via Sodium Symport, encoded by 1157468.3.171_27.peg.
- H+ [extracellular space] + Lactulose [extracellular space] <-> H+ [cytosol] + Lactulose [cytosol]. Lactulose transport via proton symport, no gene assigned.
- Lactose [extracellular space] + Phosphoenolpyruvate [cytosol] -> Lactose 6-phosphate [cytosol] + Pyruvate [cytosol]. Lactose transport via PEP:Pyr PTS (EC 2.8.3.1), encoded by SKU_RS04420 or SKU_RS04415 or SKU_RS04420.
- ATP [cytosol] + H2O [cytosol] + Lactose [extracellular space] -> ADP [cytosol] + H+ [cytosol] + Lactose [cytosol] + phosphate [cytosol]. lactose transport via ABC system (import), encoded by unknown genes and SKU_RS08515.
- H+ [extracellular space] + L-leucine [extracellular space] <-> H+ [cytosol] + L-leucine [cytosol]. L-leucine reversible transport via proton symport, encoded by SKU_RS04995 or SKU_RS10195.
- L-leucine [extracellular space] + Sodium [extracellular space] -> L-leucine [cytosol] + Sodium [cytosol]. Transport of L-Leucine via Sodium Symport, encoded by 1157468.3.171_27.peg.
- H+ [extracellular space] + L-lysine [extracellular space] <-> H+ [cytosol] + L-lysine [cytosol]. L-lysine reversible transport via proton symport, encoded by 1157468.3.174_25.peg or 1157468.3.175_23_24.peg or 1157468.3.175_23_24.peg.
- H+ [extracellular space] + L-lactate [extracellular space] <-> H+ [cytosol] + L-lactate [cytosol]. L-Lactate Reversible Transport via Proton Symport, no gene assigned.
- ATP [cytosol] + H2O [cytosol] + Maltohexaose [extracellular space] -> ADP [cytosol] + H+ [cytosol] + Maltohexaose [cytosol] + phosphate [cytosol]. maltohexaose transport via ABC system, encoded by (SKU_RS12335 or SKU_RS17475 or SKU_RS17470) or (SKU_RS07180 or SKU_RS12340) or SKU_RS12330.
- ATP [cytosol] + H2O [cytosol] + maltotriose [extracellular space] -> ADP [cytosol] + H+ [cytosol] + maltotriose [cytosol] + phosphate [cytosol]. Maltotriose transport via ABC system (EC 3.6.3), encoded by SKU_RS12330 and unknown gene and (SKU_RS07180 or SKU_RS12340) and (SKU_RS17470 or SKU_RS17475 or SKU_RS12335).
- ATP [cytosol] + H2O [cytosol] + Maltose [extracellular space] -> ADP [cytosol] + H+ [cytosol] + Maltose [cytosol] + phosphate [cytosol]. maltose transport via ABC system (EC 3.6.3.19), encoded by ((SKU_RS08035 or SKU_RS03935) and (SKU_RS08030 or SKU_RS03925) and (SKU_RS08025 or SKU_RS03930)) or SKU_RS07570 or (unknown gene and SKU_RS08515 and unknown gene) or (SKU_RS12330 and (SKU_RS07180 or SKU_RS12340) and (SKU_RS17470 or SKU_RS12335 or SKU_RS17475)).
- Maltose [extracellular space] + Phosphoenolpyruvate [cytosol] -> Maltose 6-phosphate [cytosol] + Pyruvate [cytosol]. maltose transport via PEP:Pyr PTS, encoded by SKU_RS14800 and (SKU_RS04095 or SKU_RS06275) and unknown gene and (SKU_RS06275 or SKU_RS04095).
- ATP [cytosol] + H2O [cytosol] + mannotriose (beta-1,4) [extracellular space] -> ADP [cytosol] + H+ [cytosol] + mannotriose (beta-1,4) [cytosol] + phosphate [cytosol]. mannotriose transport via ABC transporter, no gene assigned.
- ATP [cytosol] + H2O [cytosol] + D-Mannose [extracellular space] -> ADP [cytosol] + H+ [cytosol] + D-Mannose [cytosol] + phosphate [cytosol]. mannose transport via ABC transporter, no gene assigned.
- D-Mannose [extracellular space] + Phosphoenolpyruvate [cytosol] -> D-Mannose 6-phosphate [cytosol] + Pyruvate [cytosol]. D-mannose transport via PEP:Pyr PTS, encoded by (SKU_RS14220 or SKU_RS05795 or SKU_RS07620 or SKU_RS05710 or SKU_RS15580) or ((SKU_RS15590 or SKU_RS05785 or SKU_RS05700 or SKU_RS15595 or SKU_RS07610) and SKU_RS14800 and (SKU_RS05790 or SKU_RS15585 or SKU_RS07615 or SKU_RS14225) and (SKU_RS05780 or SKU_RS05715 or SKU_RS15590 or SKU_RS07605) and unknown gene).
- ATP [cytosol] + H2O [cytosol] + L-methionyl-L-alanine [extracellular space] -> ADP [cytosol] + H+ [cytosol] + L-methionyl-L-alanine [cytosol] + phosphate [cytosol]. L-methionyl-L-alanine transport via ABC system, encoded by (SKU_RS07520 or SKU_RS04765) or (SKU_RS04775 or SKU_RS07510) or (SKU_RS07515 or SKU_RS04760) or (SKU_RS04780 or SKU_RS07495).
- ATP [cytosol] + H2O [cytosol] + D-Methionine [extracellular space] -> ADP [cytosol] + H+ [cytosol] + D-Methionine [cytosol] + phosphate [cytosol]. D-methionine transport via ABC system, encoded by unknown gene and (SKU_RS08725 or SKU_RS08995) and (SKU_RS08720 or SKU_RS08990).
- ATP [cytosol] + H2O [cytosol] + L-Methionine Sulfoxide [extracellular space] -> ADP [cytosol] + H+ [cytosol] + L-Methionine Sulfoxide [cytosol] + phosphate [cytosol]. L-methionine S-oxide transport via ABC system, encoded by unknown gene and (SKU_RS08990 or SKU_RS08720) and (SKU_RS08725 or SKU_RS08995).
- ATP [cytosol] + H2O [cytosol] + L-methionine-R-sulfoxide [extracellular space] -> ADP [cytosol] + H+ [cytosol] + L-methionine-R-sulfoxide [cytosol] + phosphate [cytosol]. L-methionine R-oxide transport via ABC system, encoded by (SKU_RS08990 or SKU_RS08720) and (SKU_RS08725 or SKU_RS08995) and unknown gene.
- ATP [cytosol] + H2O [cytosol] + L-methionine [extracellular space] -> ADP [cytosol] + H+ [cytosol] + L-methionine [cytosol] + phosphate [cytosol]. L-methionine transport via ABC system, encoded by 1157468.3.1003_23.peg or 1157468.3.1004_24.peg or 1157468.3.1005_25.peg or 1157468.3.2593_23.peg or 1157468.3.943_23.peg or 1157468.3.944_24.peg or 1157468.3.945_25.peg.
- Menaquinone 8 [cytosol] <-> Menaquinone 8 [extracellular space]. Menaquinone Secretion/ Uptake (Menaquinone 8), no gene assigned.
- D-Mannitol [extracellular space] + Phosphoenolpyruvate [cytosol] -> D-Mannitol 1-phosphate [cytosol] + Pyruvate [cytosol]. mannitol transport via PEP:Pyr PTS, encoded by (SKU_RS07310 or SKU_RS07330 or SKU_RS06025) and SKU_RS14800 and (SKU_RS07325 or SKU_RS07300) and (SKU_RS07325 or SKU_RS07300) and unknown gene.
- ATP [cytosol] + H2O [cytosol] + Mn2+ [extracellular space] -> ADP [cytosol] + H+ [cytosol] + Mn2+ [cytosol] + phosphate [cytosol]. manganese transport via ABC system (EC 3.6.3.35), encoded by SKU_RS08395 and SKU_RS08390 and unknown gene and SKU_RS08385.
- H+ [extracellular space] + Mn2+ [extracellular space] -> H+ [cytosol] + Mn2+ [cytosol]. manganese transport in via proton symport, encoded by SKU_RS10115.
- Menaquinone 7 [cytosol] -> Menaquinone 7 [extracellular space]. Menaquinone 7 secretion, no gene assigned.
- ATP [cytosol] + H2O [cytosol] + Nicotinate [extracellular space] -> ADP [cytosol] + H+ [cytosol] + Nicotinate [cytosol] + phosphate [cytosol]. Nicotinic acid transport in via ABC transporter, encoded by 1157468.3.717.peg.
- H+ [extracellular space] + Sodium [cytosol] <-> H+ [cytosol] + Sodium [extracellular space]. Sodium Proton Antiporter (H:Na Is 1:1), encoded by (SKU_RS13805 or SKU_RS12250) or ((SKU_RS12250 or SKU_RS13805) and unknown gene).
- Ammonium [extracellular space] <-> Ammonium [cytosol]. Transport of Ammonium ion (EC 3.2.1.18), no gene assigned.
- O2 [extracellular space] -> O2 [cytosol]. O2 transport in via diffusion, no gene assigned.
- ATP [cytosol] + H2O [cytosol] + Lead [cytosol] -> ADP [cytosol] + H+ [cytosol] + Lead [extracellular space] + phosphate [cytosol]. Lead (Pb+2) ABC transporter, encoded by SKU_RS10450 or SKU_RS10480 or SKU_RS14660 or SKU_RS10475 or SKU_RS13185.
- ATP [cytosol] + H2O [cytosol] + phosphate [extracellular space] -> ADP [cytosol] + H+ [cytosol] + 2 phosphate [cytosol]. phosphate transport via ABC system (EC 3.6.3.27), encoded by (SKU_RS10020 or SKU_RS10015) and SKU_RS10005 and SKU_RS10010 and (SKU_RS10000 or SKU_RS10520).
- ATP [cytosol] + H2O [cytosol] + (R)-Pantothenate [extracellular space] -> ADP [cytosol] + H+ [cytosol] + phosphate [cytosol] + (R)-Pantothenate [cytosol]. Pantothenate transport via ECF transporter, encoded by 1157468.3.1055.peg or 1157468.3.1793.peg.
- ATP [cytosol] + H2O [cytosol] + L-proline [extracellular space] -> ADP [cytosol] + H+ [cytosol] + phosphate [cytosol] + L-proline [cytosol]. L-proline transport via ABC system, encoded by SKU_RS13600 or SKU_RS13605.
- ATP [cytosol] + H2O [cytosol] + Putrescine [extracellular space] -> ADP [cytosol] + H+ [cytosol] + phosphate [cytosol] + Putrescine [cytosol]. Putrescine-ABC transport (EC 3.6.3.31), encoded by SKU_RS09265 and unknown gene and SKU_RS09260 and SKU_RS09255 and unknown gene and SKU_RS09250 and unknown gene.
- ATP [cytosol] + H2O [cytosol] + Ubiquinone-8 [extracellular space] -> ADP [cytosol] + H+ [cytosol] + phosphate [cytosol] + Ubiquinone-8 [cytosol]. Ubiquinone-8 uptake via ABC transporter, no gene assigned.
- H+ [extracellular space] + Riboflavin [extracellular space] <-> H+ [cytosol] + Riboflavin [cytosol]. riboflavin transport in via proton symport reversible, encoded by SKU_RS13905.
- ATP [cytosol] + H2O [cytosol] + Riboflavin [extracellular space] -> ADP [cytosol] + H+ [cytosol] + phosphate [cytosol] + Riboflavin [cytosol]. Riboflavin Transport (ATP Dependent), encoded by 1157468.3.2032.peg.
- Phosphoenolpyruvate [cytosol] + Salicin [extracellular space] -> Pyruvate [cytosol] + Salicin 6-phosphate [cytosol]. salicin transport via PEP:Pyr PTS, encoded by SKU_RS14800 and (SKU_RS05750 or SKU_RS08830 or SKU_RS05745 or SKU_RS10140 or SKU_RS16025) and (SKU_RS16025 or SKU_RS10140 or SKU_RS05745 or SKU_RS08830 or SKU_RS05750) and (SKU_RS16025 or SKU_RS05750 or SKU_RS08830 or SKU_RS10140 or SKU_RS05745) and unknown gene.
- Phosphoenolpyruvate [cytosol] + D-glucitol [extracellular space] -> Pyruvate [cytosol] + D-Sorbitol 6-phosphate [cytosol]. D sorbitol transport via PEPPyr PTS, encoded by unknown gene and (SKU_RS07250 or SKU_RS11935) and SKU_RS11930 and SKU_RS14800 and SKU_RS11925.
- H+ [extracellular space] + L-serine [extracellular space] <-> H+ [cytosol] + L-serine [cytosol]. L-serine reversible transport via proton symport, encoded by SKU_RS05005 or SKU_RS05960.
- ATP [cytosol] + H2O [cytosol] + Siroheme [extracellular space] -> ADP [cytosol] + H+ [cytosol] + phosphate [cytosol] + Siroheme [cytosol]. Siroheme transport via ABC system, no gene assigned.
- H+ [extracellular space] + sulfate [extracellular space] <-> H+ [cytosol] + sulfate [cytosol]. sulfate transport in via proton symport, encoded by SKU_RS15625.
- ATP [cytosol] + H2O [cytosol] + Spermidine [extracellular space] -> ADP [cytosol] + H+ [cytosol] + phosphate [cytosol] + Spermidine [cytosol]. spermidine transport via ABC system (EC 3.6.3.31), encoded by SKU_RS09260 and unknown gene and SKU_RS09265 and SKU_RS09255 and SKU_RS09250 and unknown genes.
- ATP [cytosol] + H2O [cytosol] + Stachyose [extracellular space] -> ADP [cytosol] + H+ [cytosol] + phosphate [cytosol] + Stachyose [cytosol]. stachyose transport via ABC system (import), no gene assigned.
- H+ [extracellular space] + Succinate [extracellular space] <-> H+ [cytosol] + Succinate [cytosol]. succinate transport via proton symport, no gene assigned.
- Phosphoenolpyruvate [cytosol] + Sucrose [extracellular space] -> Pyruvate [cytosol] + Sucrose 6-phosphate [cytosol]. sucrose transport via PEP:Pyr PTS (EC 2.7.1.69), encoded by SKU_RS14800 and SKU_RS03795 and SKU_RS03795 and unknown gene.
- ATP [cytosol] + H2O [cytosol] + Thiamin [extracellular space] -> ADP [cytosol] + H+ [cytosol] + phosphate [cytosol] + Thiamin [cytosol]. thiamine transport via ABC system, encoded by 1157468.3.1964_25.peg or 1157468.3.1965_23.peg or 1157468.3.1966_24.peg.
- H+ [extracellular space] + L-threonine [extracellular space] <-> H+ [cytosol] + L-threonine [cytosol]. L-threonine reversible transport via proton symport, no gene assigned.
- Phosphoenolpyruvate [cytosol] + Trehalose [extracellular space] -> Pyruvate [cytosol] + alpha,alpha-Trehalose 6-phosphate [cytosol]. trehalose transport via PEP:Pyr PTS (EC 2.7.1.69), encoded by unknown gene and SKU_RS04955 and SKU_RS14800 and SKU_RS04955.
- H+ [extracellular space] + L-tryptophan [extracellular space] <-> H+ [cytosol] + L-tryptophan [cytosol]. L-tryptophan reversible transport via proton symport, no gene assigned.
- H+ [extracellular space] + Tyramine [extracellular space] <-> H+ [cytosol] + Tyramine [cytosol]. Tyramine transport in via proton symport reversible, no gene assigned.
- H+ [extracellular space] + L-tyrosine [extracellular space] <-> H+ [cytosol] + L-tyrosine [cytosol]. L-tyrosine reversible transport via proton symport, encoded by 1157468.3.377.peg or 1157468.3.436.peg.
- H+ [extracellular space] + uracil [extracellular space] -> H+ [cytosol] + uracil [cytosol]. uracil transport in via proton symport, encoded by SKU_RS12710.
- H+ [extracellular space] + L-valine [extracellular space] <-> H+ [cytosol] + L-valine [cytosol]. L-valine reversible transport via proton symport, encoded by SKU_RS10195 or SKU_RS04995.
- Sodium [extracellular space] + L-valine [extracellular space] -> Sodium [cytosol] + L-valine [cytosol]. L-Valine Transport in via Sodium Symport, encoded by 1157468.3.171_27.peg.
- H+ [extracellular space] + Xanthine [extracellular space] -> H+ [cytosol] + Xanthine [cytosol]. xanthine transport in via proton symport, encoded by 1157468.3.1934.peg.
- aldehydo-D-xylose [extracellular space] <-> aldehydo-D-xylose [cytosol]. D-Xylose Reversible Transport, encoded by SKU_RS07205.
- Chloride [extracellular space] <-> Chloride [cytosol]. Major Facilitator(MFS) TCDB:2.A.1.14.6, encoded by SKU_RS10380.
- 7-Aminoclonazepam [extracellular space] <-> 7-Aminoclonazepam [cytosol]. 7-Aminoclonazepam transport, reversible, hypothetical reaction, no gene assigned.
- 7-Amino Nitrozepam [extracellular space] <-> 7-Amino Nitrozepam [cytosol]. 7-Amino Nitrozepam transport, reversible, hypothetical reaction, no gene assigned.
- Chloramphenicol [extracellular space] <-> Chloramphenicol [cytosol]. Chloramphenicol transport, reversible, hypothetical reaction, no gene assigned.
- Clonazepam [extracellular space] <-> Clonazepam [cytosol]. Clonazepam transport, reversible, hypothetical reaction, no gene assigned.
- 1,4-Dihydroxy-2-naphthoate [extracellular space] <-> 1,4-Dihydroxy-2-naphthoate [cytosol]. Transport of 1,4-Dihydroxy-2-naphthoate, hypothetical reaction, no gene assigned.
- Nitrosochloramphenicol [extracellular space] <-> Nitrosochloramphenicol [cytosol]. Nitrosochloramphenicol transport, reversible, hypothetical reaction, no gene assigned.
- Nitrazepam, Benzalin, Neozepam [extracellular space] <-> Nitrazepam, Benzalin, Neozepam [cytosol]. Nitrazepam transport, reversible, hypothetical reaction, no gene assigned.
- ATP [cytosol] + Cu2+ [extracellular space] + H2O [cytosol] -> ADP [cytosol] + Cu2+ [cytosol] + H+ [cytosol] + phosphate [cytosol]. Copper transport via ABC system (EC 3.6.3.4), encoded by SKU_RS10450 or SKU_RS14660 or SKU_RS10480 or SKU_RS04035 or SKU_RS13185 or SKU_RS10475.
- ATP [cytosol] + Cu2+ [cytosol] + H2O [cytosol] -> ADP [cytosol] + Cu2+ [extracellular space] + H+ [cytosol] + phosphate [cytosol]. Copper export via ATPase (EC 3.6.3, 3.6.3.4), encoded by SKU_RS13185 or SKU_RS10475 or SKU_RS10480 or SKU_RS14660 or SKU_RS10450 or SKU_RS04035.
- ATP [cytosol] + Folate [cytosol] + H2O [cytosol] -> ADP [cytosol] + Folate [extracellular space] + H+ [cytosol] + phosphate [cytosol]. Folate Transport by ABCa11, encoded by 1157468.3.106_27.peg or 1157468.3.107_27.peg or 1157468.3.108_26.peg or 1157468.3.1999_25.peg or 1157468.3.720_25.peg.
- Folate [extracellular space] + H+ [extracellular space] <-> Folate [cytosol] + H+ [cytosol]. Folate Transport via Proton Symport, no gene assigned.
- ATP [cytosol] + H2O [cytosol] + magnesium [extracellular space] -> ADP [cytosol] + H+ [cytosol] + magnesium [cytosol] + phosphate [cytosol]. magnesium transport via ABC system (EC 3.6.3.2), no gene assigned.
- magnesium [cytosol] <-> magnesium [extracellular space]. magnesium transport in/out via permease (no H+), encoded by SKU_RS15510.
- ATP [cytosol] + H2O [cytosol] + D-ribose [cytosol] -> ADP [cytosol] + H+ [cytosol] + phosphate [cytosol] + D-ribose [extracellular space]. D-ribose transport out via ABC system, encoded by unknown gene and SKU_RS06430 and unknown genes.
- ATP [cytosol] + H2O [cytosol] + D-ribose [extracellular space] -> ADP [cytosol] + H+ [cytosol] + phosphate [cytosol] + D-ribose [cytosol]. D-ribose transport via ABC system (EC 3.6.3.17), encoded by unknown genes and SKU_RS06430 and unknown gene.